Lysine metabolism in Lachnoclostridium nov ERR2230132
Subsystem of AGORA2 Lachnoclostridium nov ERR2230132, a genome-scale metabolic model of Lachnoclostridium nov ERR2230132, version 2.01. It holds 7 reactions and 11 genes.
Reactions are grouped by the subsystem they have in other AGORA2 strains.

reaction | equation | compartment | EC | gene rule | PMID
N-acetyl-L,L-diaminopimelate deacetylase | H2O + N6-Acetyl-LL-2,6-diaminoheptanedioate ⇌ LL-2,6-Diaminoheptanedioate + Acetate | cytoplasm | 3.5.1.47 | ERR2230132.contigs.RAST.CDS.3376 or ERR2230132.contigs.RAST.CDS.2597 or ERR2230132.contigs.RAST.CDS.404 | -
L,L-diaminopimelate aminotransferase | LL-2,6-Diaminoheptanedioate + 2-Oxoglutarate ⇌ L-glutamate + H2O + H+ + 2,3,4,5-Tetrahydrodipicolinate | cytoplasm | 2.6.1.83 | ERR2230132.contigs.RAST.CDS.3586 | -
diaminopimelate epimerase | LL-2,6-Diaminoheptanedioate ⇌ meso-2,6-Diaminoheptanedioate | cytoplasm | 5.1.1.7 | ERR2230132.contigs.RAST.CDS.3574 or ERR2230132.contigs.RAST.CDS.3585 | -
diaminopimelate decarboxylase | meso-2,6-Diaminoheptanedioate + H+ → CO2 + L-lysine | cytoplasm | 4.1.1.20 | ERR2230132.contigs.RAST.CDS.1826 | -
Lysine 2,3-aminomutase (EC 5.4.3.2) | L-lysine ⇌ (3S)-3,6-Diaminohexanoate | cytoplasm | 5.4.3.2 | ERR2230132.contigs.RAST.CDS.444 or ERR2230132.contigs.RAST.CDS.2297 | -
lysine decarboxylase | H+ + L-lysine → 1,5-Diaminopentane + CO2 | cytoplasm | 4.1.1.18 | ERR2230132.contigs.RAST.CDS.1740 or ERR2230132.contigs.RAST.CDS.799 | -
L-2-Amino-6-oxopimelate conversion to 2,3,4,5-Tetrahydrodipicolinate (spontaneous) | L-2-Amino-6-oxopimelate → H2O + H+ + 2,3,4,5-Tetrahydrodipicolinate | cytoplasm | - | - | -